A KEGG organism pathway
Organism: Enterobacteriaceae bacterium FGI 57 (Prokaryotes > Bacteria > Enterobacteria > unclassified Enterobacteriaceae) (part 9 of 10)
Derived from the reference map by orthology, which does not show that the pathway is active here.

Further reactions
dTTP <=> dTMP. dTTP + H2O <=> dTMP + Diphosphate (R11323, EC 3.6.1.9, 3.6.1.-). Catalysed by nucleoside triphosphate diphosphatase: D782_0933; nucleoside triphosphate pyrophosphatase: D782_0452.
dTMP <=> Thymine. dTMP + H2O <=> Thymine + 2-Deoxy-D-ribose 1-phosphate (R12956, EC 3.2.2.10). Catalysed by pyrimidine/purine-5'-nucleotide nucleosidase: D782_0919.
Thymidine <=> dTMP. dTMP + H2O <=> Thymidine + Orthophosphate (R01569, EC 3.1.3.5, 3.1.3.89, 3.1.3.-). Catalysed by 5'-nucleotidase: D782_3175; 5'/3'-nucleotidase: 5'-nucleotidase; 5'-deoxynucleotidase: D782_1380; pyrimidine 5'-nucleotidase: D782_3892; 5'-nucleotidase / UDP-sugar diphosphatase: D782_3343.
7,8-Diaminononanoate <=> 8-Amino-7-(carboxyamino)nonanoate. 7,8-Diaminononanoate + CO2 <=> 8-Amino-7-(carboxyamino)nonanoate (R12933, EC 6.3.3.3). Catalysed by dethiobiotin synthetase: D782_2241, D782_3072.
3-Hydroxypimeloyl-CoA <=> 3-Oxopimeloyl-CoA. 3-Hydroxypimeloyl-CoA + NAD+ <=> 3-Oxopimeloyl-CoA + NADH + H+ (R05305, EC 1.1.1.35). Catalysed by 3-hydroxyacyl-CoA dehydrogenase / enoyl-CoA hydratase / 3-hydroxybutyryl-CoA epimerase: 3-hydroxyacyl-CoA dehydrogenase; 3-hydroxyacyl-CoA dehydrogenase / enoyl-CoA hydratase / 3-hydroxybutyryl-CoA epimerase / enoyl-CoA isomerase: D782_4309.
3-Oxopimeloyl-CoA <=> Glutaryl-CoA. 3-Oxopimeloyl-CoA + CoA <=> Glutaryl-CoA + Acetyl-CoA (R05586, EC 2.3.1.16). Catalysed by acetyl-CoA acyltransferase: D782_1325, D782_4310.
Biotin <=> Biotinyl-5'-AMP. ATP + Biotin <=> Diphosphate + Biotinyl-5'-AMP (R01074, EC 6.3.4.15). Catalysed by BirA family transcriptional regulator, biotin operon repressor / biotin---[acetyl-CoA-carboxylase] ligase: D782_4300.
Biotinyl-5'-AMP <=> Holo-[carboxylase]. Biotinyl-5'-AMP + Apo-[carboxylase] <=> AMP + Holo-[carboxylase] (R05145, EC 6.3.4.15). Catalysed by BirA family transcriptional regulator, biotin operon repressor / biotin---[acetyl-CoA-carboxylase] ligase: D782_4300.
Urea <=> Urea-1-carboxylate. ATP + Urea + HCO3- <=> ADP + Orthophosphate + Urea-1-carboxylate (R00774, EC 6.3.4.6). Catalysed by urea/guanidine carboxylase: D782_1861, D782_2761.
Urea-1-carboxylate <=> CO2. Urea-1-carboxylate + H2O <=> 2 CO2 + 2 Ammonia (R00005, EC 3.5.1.54). Catalysed by allophanate hydrolase: D782_1860.
HCO3- <=> CO2. HCO3- + H+ <=> CO2 + H2O (R10092, EC 4.2.1.1). Catalysed by carbonic anhydrase: D782_0716, D782_3738.
Starch <=> Dextrin. Starch <=> Dextrin + Maltose (R02112, EC 3.2.1.1). Catalysed by alpha-amylase: D782_0154, D782_1702.
Maltodextrin <=> Maltose. Maltodextrin + H2O <=> Maltose (R11262, EC 3.2.1.1). Catalysed by alpha-amylase: D782_0154, D782_1702.
Maltose <=> D-Glucose. Maltose + H2O <=> 2 D-Glucose (R00028, EC 3.2.1.20). Catalysed by alpha-glucosidase: D782_3000, D782_3460.
Maltose <=> D-Glucose. Amylose + n D-Glucose <=> n Maltose (R05196, EC 2.4.1.25). Catalysed by 4-alpha-glucanotransferase: D782_0299.
Tetrahydrobiopterin <=> 7,8-Dihydrobiopterin. Tetrahydrobiopterin + NADP+ <=> 7,8-Dihydrobiopterin + NADPH + H+ (R11765, EC 1.5.1.3). Catalysed by dihydrofolate reductase: D782_3820.
O-Acetyl-L-serine <=> S-Sulfo-L-cysteine. O-Acetyl-L-serine + Thiosulfate <=> S-Sulfo-L-cysteine + Acetate (R03132, EC 2.5.1.144). Catalysed by S-sulfo-L-cysteine synthase (O-acetyl-L-serine-dependent): D782_1229.
Naringenin <=> Naringenin 7-O-beta-D-glucoside. Naringenin 7-O-beta-D-glucoside + H2O <=> Naringenin + beta-D-Glucose (R13081, EC 3.2.1.21). Catalysed by beta-glucosidase: D782_1495, D782_2634.
N-Acetylneuraminate <=> N-Acetyl-D-mannosamine. N-Acetylneuraminate <=> N-Acetyl-D-mannosamine + Pyruvate (R01811, EC 4.1.3.3). Catalysed by N-acetylneuraminate lyase: D782_0476.
Tyramine <=> 4-Hydroxyphenylacetaldehyde. Tyramine + H2O + Oxygen <=> 4-Hydroxyphenylacetaldehyde + Ammonia + Hydrogen peroxide (R02382, EC 1.4.3.21). Catalysed by primary-amine oxidase: D782_2334.
L-2,4-Diaminobutanoate <=> 1,3-Diaminopropane. L-2,4-Diaminobutanoate <=> 1,3-Diaminopropane + CO2 (R07650, EC 4.1.1.86). Catalysed by L-2,4-diaminobutyrate decarboxylase: D782_2172.
1,3-Diaminopropane <=> 3-Aminopropanal. 1,3-Diaminopropane + Oxygen + H2O <=> 3-Aminopropanal + Ammonia + Hydrogen peroxide (R03139, EC 1.4.3.21). Catalysed by primary-amine oxidase: D782_2334.
(S)-4-Hydroxymandelonitrile <=> Dhurrin. Dhurrin + H2O <=> (S)-4-Hydroxymandelonitrile + beta-D-Glucose (R10035, EC 3.2.1.21). Catalysed by beta-glucosidase: D782_1495, D782_2634.
3-Dehydrosphinganine <=> Oxidized ceramide. 3-Dehydrosphinganine + Acyl-CoA <=> Oxidized ceramide + CoA (R13552, EC 2.3.1.-). Catalysed by bacterial ceramide synthase: D782_4145.
Galactosylceramide <=> Sulfatide. Sulfatide + H2O <=> Galactosylceramide + Sulfate (R04856, EC 3.1.6.1). Catalysed by arylsulfatase: D782_4351.
Reduced FMN <=> FMN. Reduced FMN + NADP+ <=> FMN + NADPH + H+ (R05706, EC 1.5.1.38). Catalysed by FMN reductase: D782_2877.
Reduced FMN <=> Prenylated FMNH2. Dimethylallyl phosphate + Reduced FMN <=> Prenylated FMNH2 + Orthophosphate (R11225, EC 2.5.1.129). Catalysed by flavin prenyltransferase: D782_0826, D782_0957, D782_1360.
2-Hydroxyhepta-2,4-dienedioate <=> 2,4-Dihydroxyhept-2-enedioate. 2-Hydroxyhepta-2,4-dienedioate + H2O <=> 2,4-Dihydroxyhept-2-enedioate (R06897, EC 4.2.1.-). Catalysed by 2-oxo-hept-3-ene-1,7-dioate hydratase: D782_3923.
2-Oxohept-3-enedioate <=> 2,4-Dihydroxyhept-2-enedioate. 2-Oxohept-3-enedioate + H2O <=> 2,4-Dihydroxyhept-2-enedioate (R04132, EC 4.2.1.-). Catalysed by 2-oxo-hept-3-ene-1,7-dioate hydratase: D782_3923.
L-Ribulose 5-phosphate <=> L-Ribulose. ATP + L-Ribulose <=> ADP + L-Ribulose 5-phosphate (R02439, EC 2.7.1.16). Catalysed by L-ribulokinase: D782_3806.
S-(Hydroxymethyl)glutathione <=> S-Formylglutathione. S-(Hydroxymethyl)glutathione + NAD+ <=> S-Formylglutathione + NADH + H+ (R06983, EC 1.1.1.284). Catalysed by S-(hydroxymethyl)glutathione dehydrogenase / alcohol dehydrogenase: D782_2308.
S-Formylglutathione <=> Formate. S-Formylglutathione + H2O <=> Formate + Glutathione (R00527, EC 3.1.2.12). Catalysed by S-formylglutathione hydrolase: D782_1466.
Molybdoenzyme molybdenum cofactor <=> Guanylyl molybdenum cofactor. Molybdoenzyme molybdenum cofactor + GTP <=> Guanylyl molybdenum cofactor + Diphosphate (R11581, EC 2.7.7.77). Catalysed by molybdenum cofactor guanylyltransferase: D782_4498.
Molybdoenzyme molybdenum cofactor <=> Cytidylyl molybdenum cofactor. Molybdoenzyme molybdenum cofactor + CTP <=> Cytidylyl molybdenum cofactor + Diphosphate (R11582, EC 2.7.7.76). Catalysed by molybdenum cofactor cytidylyltransferase: D782_2159.
Dopamine <=> 3,4-Dihydroxyphenylacetaldehyde. Dopamine + H2O + Oxygen <=> 3,4-Dihydroxyphenylacetaldehyde + Ammonia + Hydrogen peroxide (R04300, EC 1.4.3.21). Catalysed by primary-amine oxidase: D782_2334.
5-Oxoproline <=> L-Glutamate. ATP + 5-Oxoproline + 2 H2O <=> ADP + Orthophosphate + L-Glutamate (R00251, EC 3.5.2.9). Catalysed by 5-oxoprolinase (ATP-hydrolysing) subunit A: D782_3144; 5-oxoprolinase (ATP-hydrolysing) subunit B: D782_3146; 5-oxoprolinase (ATP-hydrolysing) subunit C: D782_3145.
Propanoate <=> Propanoyl-CoA. ATP + Propanoate + CoA <=> AMP + Diphosphate + Propanoyl-CoA (R00925, EC 6.2.1.1, 6.2.1.17). Catalysed by acetyl-CoA synthetase: D782_4186; propionyl-CoA synthetase: D782_1873.
Propanoate <=> Propanoyl phosphate. ATP + Propanoate <=> ADP + Propanoyl phosphate (R01353, EC 2.7.2.1, 2.7.2.15). Catalysed by acetate kinase: D782_1375; propionate kinase: D782_0577.
D-Tagatose 6-phosphate <=> D-Tagatose 1,6-bisphosphate. D-Tagatose 6-phosphate + ATP <=> D-Tagatose 1,6-bisphosphate + ADP (R03236, EC 2.7.1.11). Catalysed by 6-phosphofructokinase 1: D782_4434; 6-phosphofructokinase 2: D782_1934.
D-Tagatose 6-phosphate <=> D-Tagatose 1,6-bisphosphate. CTP + D-Tagatose 6-phosphate <=> CDP + D-Tagatose 1,6-bisphosphate (R03237, EC 2.7.1.11). Catalysed by 6-phosphofructokinase 1: D782_4434; 6-phosphofructokinase 2: D782_1934.
D-Tagatose 6-phosphate <=> D-Tagatose 1,6-bisphosphate. UTP + D-Tagatose 6-phosphate <=> UDP + D-Tagatose 1,6-bisphosphate (R03238, EC 2.7.1.11). Catalysed by 6-phosphofructokinase 1: D782_4434; 6-phosphofructokinase 2: D782_1934.
D-Tagatose 6-phosphate <=> D-Tagatose 1,6-bisphosphate. ITP + D-Tagatose 6-phosphate <=> IDP + D-Tagatose 1,6-bisphosphate (R03239, EC 2.7.1.11). Catalysed by 6-phosphofructokinase 1: D782_4434; 6-phosphofructokinase 2: D782_1934.
myo-Inositol 4-phosphate <=> myo-Inositol. myo-Inositol 4-phosphate + H2O <=> myo-Inositol + Orthophosphate (R01186, EC 3.1.3.25). Catalysed by myo-inositol-1(or 4)-monophosphatase: D782_1138.
Glycerone <=> Glycerol. Glycerol + NAD+ <=> Glycerone + NADH + H+ (R01034, EC 1.1.1.6). Catalysed by glycerol dehydrogenase: D782_4414.
4-Aminobutyraldehyde <=> 4-Aminobutanoate. 4-Aminobutyraldehyde + NAD+ + H2O <=> 4-Aminobutanoate + NADH + H+ (R02549, EC 1.2.1.19). Catalysed by aminobutyraldehyde dehydrogenase: D782_2273.
N-Methylputrescine <=> 1-Methylpyrrolinium. N-Methylputrescine + Oxygen + H+ <=> 1-Methylpyrrolinium + Hydrogen peroxide + Ammonia (R04027, EC 1.4.3.21). Catalysed by primary-amine oxidase: D782_2334.
Putrescine <=> N-Acetylputrescine. Acetyl-CoA + Putrescine <=> CoA + N-Acetylputrescine (R01154, EC 2.3.1.57). Catalysed by diamine N-acetyltransferase: D782_2227.
Putrescine <=> 4-Aminobutyraldehyde. Putrescine + 2-Oxoglutarate <=> 4-Aminobutyraldehyde + L-Glutamate (R01155, EC 2.6.1.82). Catalysed by putrescine aminotransferase: D782_0607.
3,4-Dihydroxymandelaldehyde <=> 3,4-Dihydroxyphenylethyleneglycol. 3,4-Dihydroxyphenylethyleneglycol + NAD+ <=> 3,4-Dihydroxymandelaldehyde + NADH + H+ (R04880, EC 1.1.1.1). Catalysed by S-(hydroxymethyl)glutathione dehydrogenase / alcohol dehydrogenase: D782_2308; acetaldehyde dehydrogenase / alcohol dehydrogenase: D782_1919; alcohol dehydrogenase, propanol-preferring: D782_2142; alcohol dehydrogenase: D782_0131, D782_4447.
Creatinine <=> N-Methylhydantoin. Creatinine + H2O <=> N-Methylhydantoin + Ammonia (R02922, EC 3.5.4.21). Catalysed by cytosine/creatinine deaminase: D782_0338.
L-Glutamate 5-semialdehyde <=> L-Glutamate. L-Glutamate 5-semialdehyde + NAD+ + H2O <=> L-Glutamate + NADH + H+ (R00245, EC 1.2.1.88). Catalysed by RHH-type transcriptional regulator, proline utilization regulon repressor / proline dehydrogenase / delta 1-pyrroline-5-carboxylate dehydrogenase: D782_2720.
3'-Phosphoadenylyl sulfate <=> Adenylyl sulfate. 3'-Phosphoadenylyl sulfate + H2O <=> Adenylyl sulfate + Orthophosphate (R00508, EC 3.1.3.7). Catalysed by 3'(2'), 5'-bisphosphate nucleotidase: D782_4052.
Galactitol <=> Galactitol 1-phosphate. Galactitol + Protein N(pi)-phospho-L-histidine <=> Galactitol 1-phosphate + Protein histidine (R05570, EC 2.7.1.200). Catalysed by galactitol PTS system EIIA component: D782_2345, D782_3526; galactitol PTS system EIIB component: D782_2344, D782_3527; galactitol PTS system EIIC component: D782_2343, D782_3528.
D-Galactose <=> D-Tagatose (R13545, EC 5.3.1.4). Catalysed by L-arabinose isomerase: D782_3807.
UDP-L-arabinose <=> UDP-L-arabinofuranose (R09009, EC 5.4.99.9). Catalysed by UDP-galactopyranose mutase: D782_1595.
Lactose <=> alpha-D-Glucose + D-Galactose. Lactose + H2O <=> alpha-D-Glucose + D-Galactose (R01678, EC 3.2.1.23). Catalysed by beta-galactosidase: D782_3747.
Raffinose <=> Sucrose. Raffinose + H2O <=> D-Galactose + Sucrose (R01103, EC 3.2.1.22). Catalysed by alpha-galactosidase: D782_1785.
Melibiose <=> D-Glucose. Melibiose + H2O <=> D-Galactose + D-Glucose (R01101, EC 3.2.1.22). Catalysed by alpha-galactosidase: D782_1785.
D-Gal alpha 1->6D-Gal alpha 1->6D-Glucose <=> D-Galactose. D-Gal alpha 1->6D-Gal alpha 1->6D-Glucose + H2O <=> D-Galactose + Melibiose (R05549, EC 3.2.1.22). Catalysed by alpha-galactosidase: D782_1785.
Raffinose <=> Stachyose. Stachyose + H2O <=> Raffinose + D-Galactose (R03634, EC 3.2.1.22). Catalysed by alpha-galactosidase: D782_1785.
sn-Glycerol 3-phosphate <=> Glycerone phosphate. sn-Glycerol 3-phosphate + NAD+ <=> Glycerone phosphate + NADH + H+ (R00842, EC 1.1.1.94). Catalysed by glycerol-3-phosphate dehydrogenase (NAD(P)+): D782_0115.
sn-Glycerol 3-phosphate <=> Glycerone phosphate. sn-Glycerol 3-phosphate + NADP+ <=> Glycerone phosphate + NADPH + H+ (R00844, EC 1.1.1.94). Catalysed by glycerol-3-phosphate dehydrogenase (NAD(P)+): D782_0115.
sn-Glycerol 3-phosphate <=> Glycerol. ATP + Glycerol <=> ADP + sn-Glycerol 3-phosphate (R00847, EC 2.7.1.30). Catalysed by glycerol kinase: D782_0061.
sn-Glycerol 3-phosphate <=> Glycerone phosphate. sn-Glycerol 3-phosphate + FAD <=> Glycerone phosphate + FADH2 (R00848, EC 1.1.5.3). Catalysed by glycerol-3-phosphate dehydrogenase: D782_0292, D782_1409; glycerol-3-phosphate dehydrogenase subunit B: D782_1408; glycerol-3-phosphate dehydrogenase subunit C: D782_1407.
sn-Glycerol 3-phosphate <=> 1-Acyl-sn-glycerol 3-phosphate. Acyl phosphate + sn-Glycerol 3-phosphate <=> 1-Acyl-sn-glycerol 3-phosphate + Orthophosphate (R12241, EC 2.3.1.275). Catalysed by acyl phosphate:glycerol-3-phosphate acyltransferase: D782_0630.
1-Organyl-2-lyso-sn-glycero-3-phosphocholine <=> 1-Radyl-2-acyl-sn-glycero-3-phosphocholine. 1-Radyl-2-acyl-sn-glycero-3-phosphocholine + H2O <=> 1-Organyl-2-lyso-sn-glycero-3-phosphocholine + Carboxylate (R07387, EC 3.1.1.4). Catalysed by phospholipase A1/A2: D782_4333.
1,2-Diacyl-sn-glycerol <=> Phosphatidate. ATP + 1,2-Diacyl-sn-glycerol <=> ADP + Phosphatidate (R02240, EC 2.7.1.107). Catalysed by diacylglycerol kinase (ATP): D782_4223.
N-Acetyl-D-glucosamine 6-phosphate <=> D-Glucosamine 6-phosphate. N-Acetyl-D-glucosamine 6-phosphate + H2O <=> D-Glucosamine 6-phosphate + Acetate (R02059, EC 3.5.1.25). Catalysed by N-acetylglucosamine-6-phosphate deacetylase: D782_3173.
N-Acetyl-D-glucosamine 6-phosphate <=> N-Acetyl-D-mannosamine 6-phosphate (R02087, EC 5.1.3.9). Catalysed by N-acylglucosamine-6-phosphate 2-epimerase: D782_0478, D782_2387.
N-Acetyl-D-glucosamine 6-phosphate <=> N-Acetylmuramic acid 6-phosphate. (R)-Lactate + N-Acetyl-D-glucosamine 6-phosphate <=> N-Acetylmuramic acid 6-phosphate + H2O (R08555, EC 4.2.1.126). Catalysed by N-acetylmuramic acid 6-phosphate etherase: D782_0039, D782_1670.
Lactosylceramide <=> Globotriaosylceramide. H2O + Globotriaosylceramide <=> D-Galactose + Lactosylceramide (R05961, EC 3.2.1.22). Catalysed by alpha-galactosidase: D782_1785.
Pectate <=> 4-(4-Deoxy-alpha-D-gluc-4-enuronosyl)-D-galacturonate. Pectate <=> 4-(4-Deoxy-alpha-D-gluc-4-enuronosyl)-D-galacturonate + Pectate (R02361, EC 4.2.2.9). Catalysed by pectate disaccharide-lyase: D782_4530.
4-(4-Deoxy-alpha-D-gluc-4-enuronosyl)-D-galacturonate <=> 5-Dehydro-4-deoxy-D-glucuronate. 4-(4-Deoxy-alpha-D-gluc-4-enuronosyl)-D-galacturonate <=> 2 5-Dehydro-4-deoxy-D-glucuronate (R04382, EC 4.2.2.6). Catalysed by oligogalacturonide lyase: D782_0860, D782_0864.
5-Dehydro-4-deoxy-D-glucuronate <=> (4S)-4,6-Dihydroxy-2,5-dioxohexanoate (R04383, EC 5.3.1.17). Catalysed by 4-deoxy-L-threo-5-hexosulose-uronate ketol-isomerase: D782_0861.
Digalacturonate <=> 4-Deoxy-L-threo-hex-4-enopyranuronate. Digalacturonate <=> 4-Deoxy-L-threo-hex-4-enopyranuronate + D-Galacturonate (R13198, EC 4.2.2.6). Catalysed by oligogalacturonide lyase: D782_0860, D782_0864.
4-Deoxy-L-threo-hex-4-enopyranuronate <=> 5-Dehydro-4-deoxy-D-glucuronate (R13196, EC 4.2.99.25). Catalysed by unsaturated pyranuronate lyase: D782_0869.
Ethanolamine <=> Acetaldehyde. Ethanolamine <=> Acetaldehyde + Ammonia (R00749, EC 4.3.1.7). Catalysed by ethanolamine ammonia-lyase large subunit: D782_1213; ethanolamine ammonia-lyase small subunit: D782_1214; ethanolamine utilization protein EutA: D782_1212.
CDP-diacylglycerol <=> Phosphatidylglycerophosphate. CDP-diacylglycerol + sn-Glycerol 3-phosphate <=> CMP + Phosphatidylglycerophosphate (R01801, EC 2.7.8.5). Catalysed by CDP-diacylglycerol---glycerol-3-phosphate 3-phosphatidyltransferase: D782_1717.
Phosphatidylglycerophosphate <=> Phosphatidylglycerol. Phosphatidylglycerophosphate + H2O <=> Phosphatidylglycerol + Orthophosphate (R02029, EC 3.1.3.27). Catalysed by phosphatidylglycerophosphatase A: D782_3437; phosphatidylglycerophosphatase B: D782_2423.
Cardiolipin <=> Phosphatidylglycerol. 2 Phosphatidylglycerol <=> Cardiolipin + Glycerol (R07390, EC 2.7.8.-). Catalysed by cardiolipin synthase A/B: D782_1928, D782_3055.
D-Glucose 6-phosphate <=> D-Glucose. ATP + D-Glucose <=> ADP + D-Glucose 6-phosphate (R00299, EC 2.7.1.2). Catalysed by glucokinase: D782_1265.
D-Glucose 6-phosphate <=> D-Fructose 6-phosphate (R00771, EC 5.3.1.9). Catalysed by glucose-6-phosphate isomerase: D782_4238.
Lactosylceramide <=> Glucosylceramide. Lactosylceramide + H2O <=> Glucosylceramide + D-Galactose (R03355, EC 3.2.1.23). Catalysed by beta-galactosidase: D782_3747.
Glutathione <=> Cys-Gly. Glutathione + H2O <=> Cys-Gly + L-Glutamate (R00494, EC 3.4.19.13). Catalysed by gamma-glutamyltranspeptidase / glutathione hydrolase: D782_0275.
Cys-Gly <=> Glycine + L-Cysteine. Cys-Gly + H2O <=> L-Cysteine + Glycine (R00899, EC 3.4.11.1, 3.4.11.2, 3.4.11.23, 3.4.13.-). Catalysed by leucyl aminopeptidase: D782_3972; aminopeptidase N: D782_2878; dipeptidase D: D782_3609; PepB aminopeptidase: D782_1149.
Glutathione <=> (5-L-Glutamyl)-L-amino acid. Glutathione + L-Amino acid <=> Cys-Gly + (5-L-Glutamyl)-L-amino acid (R01262, EC 2.3.2.2). Catalysed by gamma-glutamyltranspeptidase / glutathione hydrolase: D782_0275.
Glutathione <=> R-S-Glutathione. RX + Glutathione <=> Halide + R-S-Glutathione (R03522, EC 2.5.1.18). Catalysed by glutathione S-transferase: D782_1371, D782_2043, D782_2975, D782_4203.
R-S-Glutathione <=> R-S-Cysteinylglycine. R-S-Glutathione + H2O <=> R-S-Cysteinylglycine + L-Glutamate (R03916, EC 2.3.2.2). Catalysed by gamma-glutamyltranspeptidase / glutathione hydrolase: D782_0275.
R-S-Cysteinylglycine <=> S-Substituted L-cysteine. R-S-Cysteinylglycine + H2O <=> S-Substituted L-cysteine + Glycine (R04951, EC 3.4.11.1, 3.4.11.2, 3.4.11.23, 3.4.13.-). Catalysed by leucyl aminopeptidase: D782_3972; aminopeptidase N: D782_2878; dipeptidase D: D782_3609; PepB aminopeptidase: D782_1149.
Glutathione disulfide <=> Glutathione. 2 Glutathione + NADP+ <=> Glutathione disulfide + NADPH + H+ (R00115, EC 1.8.1.7). Catalysed by glutathione reductase (NADPH): D782_0223.
Glutathione <=> 5-Oxoproline + Cys-Gly. Glutathione <=> Cys-Gly + 5-Oxoproline (R11861, EC 4.3.2.7). Catalysed by glutathione-specific gamma-glutamylcyclotransferase: D782_1892.
Glutathione disulfide <=> Glutathione. Hydrogen peroxide + 2 Glutathione <=> Glutathione disulfide + 2 H2O (R00274, EC 1.11.1.9). Catalysed by glutathione peroxidase: D782_1947.
Pyridoxal <=> Pyridoxal phosphate. Pyridoxal phosphate + H2O <=> Pyridoxal + Orthophosphate (R00173, EC 3.1.3.74). Catalysed by pyridoxal phosphatase: D782_3082; sugar-phosphatase / pyridoxal phosphatase: D782_4327.
4-Hydroxy-2-oxoglutarate <=> Glyoxylate. 4-Hydroxy-2-oxoglutarate <=> Pyruvate + Glyoxylate (R00470, EC 4.1.3.42). Catalysed by 2-dehydro-3-deoxyphosphogluconate aldolase / (4S)-4-hydroxy-2-oxoglutarate aldolase: D782_1790.
L-Asparagine <=> L-Aspartate. ATP + L-Aspartate + Ammonia <=> AMP + Diphosphate + L-Asparagine (R00483, EC 6.3.1.1). Catalysed by aspartate--ammonia ligase: D782_4515.
L-Asparagine <=> L-Aspartate. L-Asparagine + H2O <=> L-Aspartate + Ammonia (R00485, EC 3.5.1.1). Catalysed by L-asparaginase: D782_0745, D782_2577; L-asparaginase / beta-aspartyl-peptidase: D782_2989.
L-Asparagine <=> L-Aspartate. ATP + L-Aspartate + L-Glutamine + H2O <=> AMP + Diphosphate + L-Asparagine + L-Glutamate (R00578, EC 6.3.5.4). Catalysed by asparagine synthase (glutamine-hydrolysing): D782_3176.
ITP <=> IDP. ITP + H2O <=> IDP + Orthophosphate (R00719, EC 3.6.1.73). Catalysed by inosine/xanthosine triphosphatase: D782_3871.
ITP <=> IMP. ITP + H2O <=> IMP + Diphosphate (R00720, EC 3.6.1.66). Catalysed by XTP/dITP diphosphohydrolase: D782_0747; nucleoside triphosphate diphosphatase: D782_0933.
ITP <=> IDP. ATP + IDP <=> ADP + ITP (R00722, EC 2.7.4.6). Catalysed by nucleoside-diphosphate kinase: D782_1154.
Ethanol <=> Acetaldehyde. Ethanol + NADP+ <=> Acetaldehyde + NADPH + H+ (R00746, EC 1.1.1.2). Catalysed by alcohol/geraniol dehydrogenase (NADP+): D782_3967; alcohol dehydrogenase (NADP+): D782_2145.
Ethanol <=> Acetaldehyde. Ethanol + NAD+ <=> Acetaldehyde + NADH + H+ (R00754, EC 1.1.1.1). Catalysed by S-(hydroxymethyl)glutathione dehydrogenase / alcohol dehydrogenase: D782_2308; alcohol dehydrogenase: D782_1210; acetaldehyde dehydrogenase / alcohol dehydrogenase: D782_1919; alcohol dehydrogenase, propanol-preferring: D782_2142; alcohol dehydrogenase: D782_0131, D782_4447.
Maltose 6'-phosphate <=> D-Glucose 6-phosphate. H2O + Maltose 6'-phosphate <=> D-Glucose + D-Glucose 6-phosphate (R00838, EC 3.2.1.122). Catalysed by maltose-6'-phosphate glucosidase: D782_0017.
D-Ribose <=> D-Ribose 5-phosphate. ATP + D-Ribose <=> ADP + D-Ribose 5-phosphate (R01051, EC 2.7.1.15). Catalysed by ribokinase: D782_4507.
ADP-ribose <=> D-Ribose 5-phosphate. ADP-ribose + H2O <=> AMP + D-Ribose 5-phosphate (R01054, EC 3.6.1.13, 3.6.1.-). Catalysed by ADP-ribose diphosphatase: D782_0650; ADP compounds hydrolase: D782_0320.
Butanal <=> Butanoyl-CoA. Butanal + CoA + NAD+ <=> Butanoyl-CoA + NADH + H+ (R01172, EC 1.2.1.10). Catalysed by acetaldehyde dehydrogenase / alcohol dehydrogenase: D782_1919; acetaldehyde dehydrogenase: D782_1986.
2-Oxosuccinamate <=> Oxaloacetate. 2-Oxosuccinamate + H2O <=> Oxaloacetate + Ammonia (R00348, EC 3.5.1.3). Catalysed by omega-amidase: D782_3626.
Acyl-[acyl-carrier protein] <=> trans-2,3-Dehydroacyl-[acyl-carrier protein]. Acyl-[acyl-carrier protein] + NADP+ <=> trans-2,3-Dehydroacyl-[acyl-carrier protein] + NADPH + H+ (R01404, EC 1.3.1.10). Catalysed by enoyl-[acyl-carrier protein] reductase I: D782_2413.
5-Methylcytosine <=> Thymine. 5-Methylcytosine + H2O <=> Thymine + Ammonia (R01411, EC 3.5.4.1). Catalysed by cytosine/creatinine deaminase: D782_0338.
2-Dehydro-3-deoxy-D-xylonate <=> Pyruvate. 2-Dehydro-3-deoxy-D-xylonate <=> Pyruvate + Glycolaldehyde (R01782, EC 4.1.2.28). Catalysed by 2-dehydro-3-deoxy-D-pentonate aldolase: D782_0032.
D-Xylose <=> D-Xylulose (R01432, EC 5.3.1.5). Catalysed by xylose isomerase: D782_0162.
Cob(I)alamin <=> Cobamide coenzyme. ATP + Cob(I)alamin <=> Triphosphate + Cobamide coenzyme (R01492, EC 2.5.1.154, 2.5.1.17). Catalysed by ethanolamine utilization cobalamin adenosyltransferase: D782_1204; cob(I)alamin adenosyltransferase: D782_2437.
Deoxycytidine <=> dCMP. dCMP + H2O <=> Deoxycytidine + Orthophosphate (R01664, EC 3.1.3.5, 3.1.3.89, 3.1.3.-). Catalysed by 5'-nucleotidase: D782_3175; 5'/3'-nucleotidase: 5'-nucleotidase; 5'-deoxynucleotidase: D782_1380; pyrimidine 5'-nucleotidase: D782_3892; 5'-nucleotidase / UDP-sugar diphosphatase: D782_3343.
Pyridoxal <=> Pyridoxine. Pyridoxine + NADP+ <=> Pyridoxal + NADPH + H+ (R01708, EC 1.1.1.65). Catalysed by pyridoxine 4-dehydrogenase: D782_2319.
Pyridoxal <=> Pyridoxamine. Pyridoxamine + H2O + Oxygen <=> Pyridoxal + Ammonia + Hydrogen peroxide (R01710, EC 1.4.3.5). Catalysed by pyridoxamine 5'-phosphate oxidase: D782_2041.
Pyridoxal <=> Pyridoxine. Pyridoxine + Oxygen <=> Pyridoxal + Hydrogen peroxide (R01711, EC 1.4.3.5). Catalysed by pyridoxamine 5'-phosphate oxidase: D782_2041.
(R)-S-Lactoylglutathione <=> (R)-Lactate. (R)-S-Lactoylglutathione + H2O <=> Glutathione + (R)-Lactate (R01736, EC 3.1.2.6). Catalysed by hydroxyacylglutathione hydrolase: D782_2884, D782_3657.
2-Keto-D-gluconic acid <=> D-Gluconic acid. D-Gluconic acid + NADP+ <=> 2-Keto-D-gluconic acid + NADPH + H+ (R01739, EC 1.1.1.215). Catalysed by glyoxylate/hydroxypyruvate/2-ketogluconate reductase: D782_0176.
2-Keto-D-gluconic acid <=> D-Gluconic acid. D-Gluconic acid + FAD <=> 2-Keto-D-gluconic acid + FADH2 (R01741, EC 1.1.99.3). Catalysed by gluconate 2-dehydrogenase alpha chain: D782_2836; gluconate 2-dehydrogenase gamma chain: D782_2837; gluconate 2-dehydrogenase (acceptor) , cytochrome c subunit: D782_2835.
O-Acetyl-L-homoserine <=> L-Homoserine. Acetyl-CoA + L-Homoserine <=> CoA + O-Acetyl-L-homoserine (R01776, EC 2.3.1.31). Catalysed by homoserine O-succinyltransferase/O-acetyltransferase: D782_4260.
Quinate <=> 3-Dehydroquinate. Quinate + PQQ <=> PQQH2 + 3-Dehydroquinate (R01873, EC 1.1.5.8). Catalysed by quinate dehydrogenase (quinone): D782_1315, D782_2306.
Glutathionylspermidine <=> Spermidine + Glutathione. ATP + Glutathione + Spermidine <=> ADP + Orthophosphate + Glutathionylspermidine (R01917, EC 6.3.1.8). Catalysed by glutathionylspermidine amidase/synthetase: D782_0692.
Glutathionylspermidine <=> Spermidine + Glutathione. Glutathionylspermidine + H2O <=> Glutathione + Spermidine (R01918, EC 3.5.1.78). Catalysed by glutathionylspermidine amidase/synthetase: D782_0692.
O-Acetyl-L-homoserine <=> L-Homocysteine. O-Acetyl-L-homoserine + Thiosulfate + Thioredoxin + H+ <=> L-Homocysteine + Sulfite + Thioredoxin disulfide + Acetate (R02026). Catalysed by cystathionine gamma-synthase: D782_4421.
Mannitol <=> D-Mannitol 1-phosphate. D-Mannitol 1-phosphate + H2O <=> Mannitol + Orthophosphate (R02167, EC 3.1.3.22). Catalysed by mannitol-1-/sugar-/sorbitol-6-phosphatase: D782_1378; mannitol-1-/sugar-/sorbitol-6-/2-deoxyglucose-6-phosphatase: D782_2534.
D-Mannitol 1-phosphate <=> D-Fructose 6-phosphate. D-Mannitol 1-phosphate + NAD+ <=> D-Fructose 6-phosphate + NADH + H+ (R00758, EC 1.1.1.17). Catalysed by mannitol-1-phosphate 5-dehydrogenase: D782_0124.
(S)-Lactaldehyde <=> Methylglyoxal. (S)-Lactaldehyde + NAD+ <=> Methylglyoxal + NADH + H+ (R10715, EC 1.1.1.6). Catalysed by glycerol dehydrogenase: D782_4414.
Arachidonate <=> Phosphatidylcholine. Phosphatidylcholine + H2O <=> 1-Acyl-sn-glycero-3-phosphocholine + Arachidonate (R01317, EC 3.1.1.4). Catalysed by phospholipase A1/A2: D782_4333.
Nicotinamide-beta-riboside <=> Nicotinamide. Nicotinamide-beta-riboside + Orthophosphate <=> Nicotinamide + alpha-D-Ribose 1-phosphate (R02294, EC 2.4.2.1). Catalysed by purine-nucleoside phosphorylase: D782_1245; purine-nucleoside phosphorylase: D782_3881.
Nicotinamide-beta-riboside <=> Nicotinamide D-ribonucleotide. Nicotinamide D-ribonucleotide + H2O <=> Nicotinamide-beta-riboside + Orthophosphate (R02323, EC 3.1.3.5). Catalysed by 5'-nucleotidase: D782_3175; 5'/3'-nucleotidase: 5'-nucleotidase; 5'-nucleotidase / UDP-sugar diphosphatase: D782_3343.
Nicotinamide D-ribonucleotide <=> NAD+. NAD+ + H2O <=> AMP + Nicotinamide D-ribonucleotide (R00103, EC 3.6.1.22, 3.6.1.9). Catalysed by NAD+ diphosphatase: D782_4273; nucleoside triphosphate diphosphatase: D782_0933.
Nicotinamide D-ribonucleotide <=> NAD+. ATP + Nicotinamide D-ribonucleotide <=> Diphosphate + NAD+ (R00137, EC 2.7.7.1, 2.7.7.18). Catalysed by nicotinate-nucleotide adenylyltransferase: D782_3201; HTH-type transcriptional regulator, transcriptional repressor of NAD biosynthesis genes: D782_3875.
Nicotinamide D-ribonucleotide <=> Nicotinate D-ribonucleotide. Nicotinamide D-ribonucleotide + H2O <=> Nicotinate D-ribonucleotide + Ammonia (R02322, EC 3.5.1.42). Catalysed by nicotinamide-nucleotide amidase: D782_0998.
Nicotinamide-beta-riboside <=> Nicotinamide D-ribonucleotide. ATP + Nicotinamide-beta-riboside <=> ADP + Nicotinamide D-ribonucleotide (R02324, EC 2.7.1.22). Catalysed by HTH-type transcriptional regulator, transcriptional repressor of NAD biosynthesis genes: D782_3875.
L-Rhamnose <=> L-Rhamnulose (R02437, EC 5.3.1.14). Catalysed by L-rhamnose isomerase: D782_4445.
L-Rhamnulose <=> L-Rhamnulose 1-phosphate. ATP + L-Rhamnulose <=> ADP + L-Rhamnulose 1-phosphate (R03014, EC 2.7.1.5). Catalysed by rhamnulokinase: D782_4444.
L-Rhamnulose 1-phosphate <=> Glycerone phosphate. L-Rhamnulose 1-phosphate <=> Glycerone phosphate + (S)-Lactaldehyde (R02263, EC 4.1.2.19). Catalysed by rhamnulose-1-phosphate aldolase: D782_4446.
Deoxycytidine <=> Deoxyuridine. Deoxycytidine + H2O <=> Deoxyuridine + Ammonia (R02485, EC 3.5.4.5). Catalysed by cytidine deaminase: D782_1478.
Deoxyuridine <=> dUMP. ATP + Deoxyuridine <=> ADP + dUMP (R02099, EC 2.7.1.21). Catalysed by thymidine kinase: D782_1918.
Deoxyuridine <=> dUMP. dUMP + H2O <=> Deoxyuridine + Orthophosphate (R02102, EC 3.1.3.5, 3.1.3.89, 3.1.3.-). Catalysed by 5'-nucleotidase: D782_3175; 5'/3'-nucleotidase: 5'-nucleotidase; 5'-deoxynucleotidase: D782_1380; pyrimidine 5'-nucleotidase: D782_3892; 5'-nucleotidase / UDP-sugar diphosphatase: D782_3343.
Deoxyuridine <=> Uracil. Deoxyuridine + Orthophosphate <=> Uracil + 2-Deoxy-D-ribose 1-phosphate (R02484, EC 2.4.2.3, 2.4.2.4, 2.4.2.1). Catalysed by uridine phosphorylase: D782_4322; thymidine phosphorylase: D782_3883; purine-nucleoside phosphorylase: D782_1245; purine-nucleoside phosphorylase: D782_3881.
(R)-Lactaldehyde <=> Methylglyoxal. (R)-Lactaldehyde + NAD+ <=> Methylglyoxal + NADH + H+ (R02527, EC 1.1.1.79). Catalysed by glyoxylate/hydroxypyruvate reductase: D782_2709.

The pathway described above: Metabolic pathways - Enterobacteriaceae bacterium FGI 57
KEGG pathway ebf01100
